A KEGG organism pathway
Organism: Synechococcus sp. CBW1107 (Prokaryotes > Bacteria > Cyanobacteriota > Synechococcus)
Genes are placed on KEGG's reference pathway by orthology. The organism may not use every step.
Only part of this genome's gene assignments is listed here.

Reactions:
- Plastoquinone + H2O => Plastoquinol + Oxygen. 2 H2O + 2 Plastoquinone + 4 hn <=> Oxygen + 2 Plastoquinol (R09503, EC 1.10.3.9). Catalysed by photosystem II P680 reaction center D2 protein: psbD (I1E95_05410), psbD (I1E95_13080).
- Reduced plastocyanin + Oxidized ferredoxin => Oxidized plastocyanin + Reduced ferredoxin. Reduced plastocyanin + Oxidized ferredoxin + hn <=> Oxidized plastocyanin + Reduced ferredoxin (R09542, EC 1.97.1.12). Catalysed by photosystem I P700 chlorophyll a apoprotein A2: psaB (I1E95_10370).

Other genes on the map:
- atpE (I1E95_12250): F-type H+-transporting ATPase subunit c [K02110]
- atpD (I1E95_12390): F-type H+/Na+-transporting ATPase subunit beta [K02112; EC 7.1.2.2, 7.2.2.1]
- I1E95_03235: apocytochrome f [K02634]
- I1E95_11145: cytochrome b6-f complex subunit IV [K02637]
- psbB (I1E95_10990): photosystem II CP47 chlorophyll apoprotein [K02704]
- psbC (I1E95_13075): photosystem II CP43 chlorophyll apoprotein [K02705]

This pathway is Photosynthesis - Synechococcus sp. CBW1107.
KEGG pathway sycb00195
Class: Metabolism > Energy metabolism

Photosynthesis in green plants and specialized bacteria is the process of utilizing light energy to synthesize organic compounds from carbon dioxide and water. It consists of the light dependent part (light reaction) and the light independent part (dark reaction, carbon fixation). The light reaction takes place in thylakoid, a membrane-bound compartment inside chloroplasts and cyanobacteria. The light energy is used by photosystems I and II to generate proton motive force and reducing power (NADPH or NADH). The proton motive force is used by ATP synthase to generate ATP, essentially in the same way as the mitochondrial respiratory chain. The supplies of ATP and NAD(P)H are then used to fix carbon dioxide.

Modules complete in this genome:
- F-type ATPase, prokaryotes and chloroplasts (M00157)
